Cardiolipin Biosynthesis CL(i-13:0/18:0/21:0/i-21:0) (SMP0697904)

Organism: Rattus norvegicus
Category: Metabolite Pathway / Metabolic
Propagated by homology from SMP0240097

Summary
Cardiolipin (CL) is an important component of the inner mitochondrial membrane where it constitutes about 20% of the total lipid composition. It is essential for the optimal function of numerous enzymes that are involved in mitochondrial energy metabolism (Wikipedia). Cardiolipin biosynthesis occurs mainly in the mitochondria, but there also exists an alternative synthesis route for CDP-diacylglycerol that takes place in the endoplasmic reticulum. This second route may supplement this pathway. All membrane-localized enzymes are coloured dark green in the image. First, dihydroxyacetone phosphate (or glycerone phosphate) from glycolysis is used by the cytosolic enzyme glycerol-3-phosphate dehydrogenase [NAD(+)] to synthesize sn-glycerol 3-phosphate. Second, the mitochondrial outer membrane enzyme glycerol-3-phosphate acyltransferase esterifies an acyl-group to the sn-1 position of sn-glycerol 3-phosphate to form 1-acyl-sn-glycerol 3-phosphate (lysophosphatidic acid or LPA). Third, the enzyme 1-acyl-sn-glycerol-3-phosphate acyltransferase converts LPA into phosphatidic acid (PA or 1,2-diacyl-sn-glycerol 3-phosphate) by esterifying an acyl-group to the sn-2 position of the glycerol backbone. PA is then transferred to the inner mitochondrial membrane to continue cardiolipin synthesis. Fourth, magnesium-dependent phosphatidate cytidylyltransferase catalyzes the conversion of PA into CDP-diacylglycerol. Fifth, CDP-diacylglycerol--glycerol-3-phosphate 3-phosphatidyltransferase synthesizes phosphatidylglycerophosphate (PGP). Sixth, phosphatidylglycerophosphatase and protein-tyrosine phosphatase dephosphorylates PGP to form phosphatidylglycerol (PG). Last, cardiolipin synthase catalyzes the synthesis of cardiolipin by transferring a phosphatidyl group from a second CDP-diacylglycerol to PG. It requires a divalent metal cation cofactor.

References
PMID 15057822, PMID 22673903, PMID 15489334, PMID 15632090